One subsystem of AGORA2 Enterococcus faecalis UAA948, a genome-scale metabolic model of Enterococcus faecalis UAA948, version 2.01: 7 reactions and 2 genes.

1. Ferrochelatase, Cytosol
   Fe2+ + Protoporphyrin => 2 H+ + Protoheme  (cytosol)
   Genes: U9G_RS13340
   MetaNetX MNXR70157

2. glutamate-1-semialdehyde aminotransferase, EC 5.4.3.8
   L-Glutamate 1-semialdehyde <=> 5-Amino-4-oxopentanoate  (cytosol)
   MetaNetX MNXR2422

3. Porphobilinogen Synthase, EC 4.2.1.24
   2 5-Amino-4-oxopentanoate => 2 H2O + H+ + Porphobilinogen  (cytosol)
   Rhea 24067; KEGG R00036; MetaNetX MNXR103095

4. Hydroxymethylbilane Synthase, EC 2.5.1.61, 4.3.1.8
   H2O + 4 Porphobilinogen => Hydroxymethylbilane + 4 Ammonium  (cytosol)
   Rhea 13188; KEGG R00084; MetaNetX MNXR100658

5. Uroporphyrinogen-Iii Synthase, EC 4.2.1.75
   Hydroxymethylbilane => H2O + Uroporphyrinogen III  (cytosol)
   KEGG R03165; MetaNetX MNXR105139

6. Uroporphyrinogen Decarboxylase (Uroporphyrinogen Iii), EC 4.1.1.37
   4 H+ + Uroporphyrinogen III => 4 CO2 + Coproporphyrinogen III  (cytosol)
   KEGG R03197; MetaNetX MNXR105140

7. Coproporphyrinogen Oxidase (O2 Required), EC 1.3.3.3
   Coproporphyrinogen III + 2 H+ + O2 => 2 CO2 + 2 H2O + Protoporphyrinogen IX  (cytosol)
   Genes: U9G_RS10695
   Rhea 18260; KEGG R03220; MetaNetX MNXR96880

Genes: U9G_RS10695, U9G_RS13340

Subsystem: Heme synthesis